2702.99 (emmamglass/bacterialvaginosis_interactions): Sphingolipid metabolism
Organism: Gardnerella vaginalis
5 reactions and 3 genes.
The model file names no subsystems; reactions are grouped by the subsystem or pathway that their identifiers have in BiGG, VMH, KEGG or MetaCyc, so a group may be only a fragment of its pathway.
Identifiers like vir:X953_15095 are KEGG genes, often of other species, which seem to stand in for this genome's matching genes.

reaction | equation | compartment | EC | gene rule | PMID
Sulfatide sulfohydrolase | Sulfatide + H2O <=> Sulfate + H+ + Cerebroside | cytosol | 3.1.6.1, 3.1.6.8 | vir:X953_15095 | -
Acylneuraminyl hydrolase | Cerebroside + 5-acetamido-3,5-dideoxy-D-glycero-beta-D-galacto-non-2-ulopyranosonate <=> H2O + GM4 | cytosol | 3.2.1.18 | gvh:HMPREF9231_0063 or bbi:BBIF_1734 | -
Sphinganine:NADP+ 3-oxidoreductase | Sphinganine + NADP <=> 3-Dehydrosphinganine + NADPH + H+ | cytosol | 1.1.1.102 | - | -
Palmitoyl-CoA:L-serine C-palmitoyltransferase (decarboxylating) | L-Serine + H+ + Palmitoyl-CoA <=> 3-Dehydrosphinganine + CoA + CO2 | cytosol | 2.3.1.50 | - | -
ATP:sphinganine 1-phosphotransferase | Sphinganine + ATP <=> Sphinganine 1-phosphate + ADP + H+ | cytosol | 2.7.1.91 | - | -

Genes: gvh:HMPREF9231_0063, bbi:BBIF_1734, vir:X953_15095